Fatty acid elongation (even-chain) in Homo sapiens
Subsystem of ecModel_batch (SysBioChalmers/EnzymeConstrained_humanModels), a genome-scale metabolic model of Homo sapiens. It holds 55 reactions and 9 genes.

1. (arm) (arm_HMR_2190)
   H+ + malonyl-CoA + palmitoyl-CoA → pmet_HMR_2190  (cytosol)
   Genes: ELOVL1 or ELOVL7 or ELOVL6

2. (No1) (HMR_2190No1)
   0.00010288 prot_Q9BW60 [extracellular] + pmet_HMR_2190 [cytosol] → 3-oxooctadecanoyl-CoA [cytosol] + CO2 [cytosol] + CoA [cytosol]
   Genes: ELOVL1

3. (No1) (HMR_2191No1)
   3-oxooctadecanoyl-CoA [cytosol] + H+ [cytosol] + NADPH [cytosol] + 4.7893e-05 prot_Q53GQ0 [extracellular] → 3-hydroxyoctadecanoyl-CoA [cytosol] + NADP+ [cytosol]
   Genes: HSD17B12

4. (arm) (arm_HMR_2193)
   3-hydroxyoctadecanoyl-CoA → pmet_HMR_2193  (cytosol)
   Genes: HACD3 or HIGD2A or HACD1 or HACD2

5. (No1) (HMR_2193No1)
   6.6138e-11 prot_Q9P035 [extracellular] + pmet_HMR_2193 [cytosol] → (2E)-octadecenoyl-CoA [cytosol] + H2O [cytosol]
   Genes: HACD3

6. (No1) (HMR_2194No1)
   (2E)-octadecenoyl-CoA [cytosol] + H+ [cytosol] + NADPH [cytosol] + 0.0016244 prot_Q9NZ01 [extracellular] → NADP+ [cytosol] + stearoyl-CoA [cytosol]
   Genes: TECR

7. (arm) (arm_HMR_2201)
   H+ + malonyl-CoA + stearoyl-CoA → pmet_HMR_2201  (cytosol)
   Genes: ELOVL1 or ELOVL7 or ELOVL6

8. (No1) (HMR_2201No1)
   0.00010288 prot_Q9BW60 [extracellular] + pmet_HMR_2201 [cytosol] → 3-oxoeicosanoyl-CoA [cytosol] + CO2 [cytosol] + CoA [cytosol]
   Genes: ELOVL1

9. (No1) (HMR_2202No1)
   3-oxoeicosanoyl-CoA [cytosol] + H+ [cytosol] + NADPH [cytosol] + 4.7893e-05 prot_Q53GQ0 [extracellular] → 3-hydroxyeicosanoyl-CoA [cytosol] + NADP+ [cytosol]
   Genes: HSD17B12

10. (arm) (arm_HMR_2203)
   3-hydroxyeicosanoyl-CoA → pmet_HMR_2203  (cytosol)
   Genes: HACD3 or HIGD2A or HACD1 or HACD2

11. (No1) (HMR_2203No1)
   6.6138e-11 prot_Q9P035 [extracellular] + pmet_HMR_2203 [cytosol] → (2E)-eicosenoyl-CoA [cytosol] + H2O [cytosol]
   Genes: HACD3

12. (No1) (HMR_2204No1)
   (2E)-eicosenoyl-CoA [cytosol] + H+ [cytosol] + NADPH [cytosol] + 0.0016244 prot_Q9NZ01 [extracellular] → eicosanoyl-CoA [cytosol] + NADP+ [cytosol]
   Genes: TECR

13. (arm) (arm_HMR_2205)
   eicosanoyl-CoA + H+ + malonyl-CoA → pmet_HMR_2205  (cytosol)
   Genes: ELOVL1 or ELOVL7 or ELOVL6

14. (No1) (HMR_2205No1)
   0.00010288 prot_Q9BW60 [extracellular] + pmet_HMR_2205 [cytosol] → 3-oxodocosanoyl-CoA [cytosol] + CO2 [cytosol] + CoA [cytosol]
   Genes: ELOVL1

15. (No1) (HMR_2208No1)
   3-oxodocosanoyl-CoA [cytosol] + H+ [cytosol] + NADPH [cytosol] + 4.7893e-05 prot_Q53GQ0 [extracellular] → 3-hydroxydocosanoyl-CoA [cytosol] + NADP+ [cytosol]
   Genes: HSD17B12

16. (arm) (arm_HMR_2209)
   3-hydroxydocosanoyl-CoA → pmet_HMR_2209  (cytosol)
   Genes: HACD3 or HIGD2A or HACD1 or HACD2

17. (No1) (HMR_2209No1)
   6.6138e-11 prot_Q9P035 [extracellular] + pmet_HMR_2209 [cytosol] → (2E)-docosenoyl-CoA [cytosol] + H2O [cytosol]
   Genes: HACD3

18. (No1) (HMR_2210No1)
   (2E)-docosenoyl-CoA [cytosol] + H+ [cytosol] + NADPH [cytosol] + 0.0016244 prot_Q9NZ01 [extracellular] → docosanoyl-CoA [cytosol] + NADP+ [cytosol]
   Genes: TECR

19. (arm) (arm_HMR_2211)
   docosanoyl-CoA + H+ + malonyl-CoA → pmet_HMR_2211  (cytosol)
   Genes: ELOVL1 or ELOVL7 or ELOVL6

20. (No1) (HMR_2211No1)
   0.00010288 prot_Q9BW60 [extracellular] + pmet_HMR_2211 [cytosol] → 3-oxotetracosanoyl-CoA [cytosol] + CO2 [cytosol] + CoA [cytosol]
   Genes: ELOVL1

21. (No1) (HMR_2212No1)
   3-oxotetracosanoyl-CoA [cytosol] + H+ [cytosol] + NADPH [cytosol] + 4.7893e-05 prot_Q53GQ0 [extracellular] → 3-hydroxytetracosanoyl-CoA [cytosol] + NADP+ [cytosol]
   Genes: HSD17B12

22. (arm) (arm_HMR_2213)
   3-hydroxytetracosanoyl-CoA → pmet_HMR_2213  (cytosol)
   Genes: HACD3 or HIGD2A or HACD1 or HACD2

23. (No1) (HMR_2213No1)
   6.6138e-11 prot_Q9P035 [extracellular] + pmet_HMR_2213 [cytosol] → (2E)-tetracosenoyl-CoA [cytosol] + H2O [cytosol]
   Genes: HACD3

24. (No1) (HMR_2214No1)
   (2E)-tetracosenoyl-CoA [cytosol] + H+ [cytosol] + NADPH [cytosol] + 0.0016244 prot_Q9NZ01 [extracellular] → NADP+ [cytosol] + tetracosanoyl-CoA [cytosol]
   Genes: TECR

25. (arm) (arm_HMR_2215)
   H+ + malonyl-CoA + tetracosanoyl-CoA → pmet_HMR_2215  (cytosol)
   Genes: ELOVL1 or ELOVL7 or ELOVL6

26. (No1) (HMR_2215No1)
   0.00010288 prot_Q9BW60 [extracellular] + pmet_HMR_2215 [cytosol] → 3-oxohexacosanoyl-CoA [cytosol] + CO2 [cytosol] + CoA [cytosol]
   Genes: ELOVL1

27. (No1) (HMR_2217No1)
   3-oxohexacosanoyl-CoA [cytosol] + H+ [cytosol] + NADPH [cytosol] + 4.7893e-05 prot_Q53GQ0 [extracellular] → 3-hydroxyhexacosanoyl-CoA [cytosol] + NADP+ [cytosol]
   Genes: HSD17B12

28. (arm) (arm_HMR_2218)
   3-hydroxyhexacosanoyl-CoA → pmet_HMR_2218  (cytosol)
   Genes: HACD3 or HIGD2A or HACD1 or HACD2

29. (No1) (HMR_2218No1)
   6.6138e-11 prot_Q9P035 [extracellular] + pmet_HMR_2218 [cytosol] → (2E)-hexacosenoyl-CoA [cytosol] + H2O [cytosol]
   Genes: HACD3

30. (No1) (HMR_2219No1)
   (2E)-hexacosenoyl-CoA [cytosol] + H+ [cytosol] + NADPH [cytosol] + 0.0016244 prot_Q9NZ01 [extracellular] → hexacosanoyl-CoA [cytosol] + NADP+ [cytosol]
   Genes: TECR

31. (No2) (HMR_2218No2)
   6.6138e-11 prot_Q9BW72 [extracellular] + pmet_HMR_2218 [cytosol] → (2E)-hexacosenoyl-CoA [cytosol] + H2O [cytosol]
   Genes: HIGD2A

32. (No3) (HMR_2218No3)
   6.6138e-11 prot_B0YJ81 [extracellular] + pmet_HMR_2218 [cytosol] → (2E)-hexacosenoyl-CoA [cytosol] + H2O [cytosol]
   Genes: HACD1

33. (No4) (HMR_2218No4)
   6.6138e-11 prot_Q6Y1H2 [extracellular] + pmet_HMR_2218 [cytosol] → (2E)-hexacosenoyl-CoA [cytosol] + H2O [cytosol]
   Genes: HACD2

34. (No2) (HMR_2215No2)
   0.00010288 prot_A1L3X0 [extracellular] + pmet_HMR_2215 [cytosol] → 3-oxohexacosanoyl-CoA [cytosol] + CO2 [cytosol] + CoA [cytosol]
   Genes: ELOVL7

35. (No3) (HMR_2215No3)
   0.00010288 prot_Q9H5J4 [extracellular] + pmet_HMR_2215 [cytosol] → 3-oxohexacosanoyl-CoA [cytosol] + CO2 [cytosol] + CoA [cytosol]
   Genes: ELOVL6

36. (No2) (HMR_2213No2)
   6.6138e-11 prot_Q9BW72 [extracellular] + pmet_HMR_2213 [cytosol] → (2E)-tetracosenoyl-CoA [cytosol] + H2O [cytosol]
   Genes: HIGD2A

37. (No3) (HMR_2213No3)
   6.6138e-11 prot_B0YJ81 [extracellular] + pmet_HMR_2213 [cytosol] → (2E)-tetracosenoyl-CoA [cytosol] + H2O [cytosol]
   Genes: HACD1

38. (No4) (HMR_2213No4)
   6.6138e-11 prot_Q6Y1H2 [extracellular] + pmet_HMR_2213 [cytosol] → (2E)-tetracosenoyl-CoA [cytosol] + H2O [cytosol]
   Genes: HACD2

39. (No2) (HMR_2211No2)
   0.00010288 prot_A1L3X0 [extracellular] + pmet_HMR_2211 [cytosol] → 3-oxotetracosanoyl-CoA [cytosol] + CO2 [cytosol] + CoA [cytosol]
   Genes: ELOVL7

40. (No3) (HMR_2211No3)
   0.00010288 prot_Q9H5J4 [extracellular] + pmet_HMR_2211 [cytosol] → 3-oxotetracosanoyl-CoA [cytosol] + CO2 [cytosol] + CoA [cytosol]
   Genes: ELOVL6

41. (No2) (HMR_2209No2)
   6.6138e-11 prot_Q9BW72 [extracellular] + pmet_HMR_2209 [cytosol] → (2E)-docosenoyl-CoA [cytosol] + H2O [cytosol]
   Genes: HIGD2A

42. (No3) (HMR_2209No3)
   6.6138e-11 prot_B0YJ81 [extracellular] + pmet_HMR_2209 [cytosol] → (2E)-docosenoyl-CoA [cytosol] + H2O [cytosol]
   Genes: HACD1

43. (No4) (HMR_2209No4)
   6.6138e-11 prot_Q6Y1H2 [extracellular] + pmet_HMR_2209 [cytosol] → (2E)-docosenoyl-CoA [cytosol] + H2O [cytosol]
   Genes: HACD2

44. (No2) (HMR_2205No2)
   0.00010288 prot_A1L3X0 [extracellular] + pmet_HMR_2205 [cytosol] → 3-oxodocosanoyl-CoA [cytosol] + CO2 [cytosol] + CoA [cytosol]
   Genes: ELOVL7

45. (No3) (HMR_2205No3)
   0.00010288 prot_Q9H5J4 [extracellular] + pmet_HMR_2205 [cytosol] → 3-oxodocosanoyl-CoA [cytosol] + CO2 [cytosol] + CoA [cytosol]
   Genes: ELOVL6

46. (No2) (HMR_2203No2)
   6.6138e-11 prot_Q9BW72 [extracellular] + pmet_HMR_2203 [cytosol] → (2E)-eicosenoyl-CoA [cytosol] + H2O [cytosol]
   Genes: HIGD2A

47. (No3) (HMR_2203No3)
   6.6138e-11 prot_B0YJ81 [extracellular] + pmet_HMR_2203 [cytosol] → (2E)-eicosenoyl-CoA [cytosol] + H2O [cytosol]
   Genes: HACD1

48. (No4) (HMR_2203No4)
   6.6138e-11 prot_Q6Y1H2 [extracellular] + pmet_HMR_2203 [cytosol] → (2E)-eicosenoyl-CoA [cytosol] + H2O [cytosol]
   Genes: HACD2

49. (No2) (HMR_2201No2)
   0.00010288 prot_A1L3X0 [extracellular] + pmet_HMR_2201 [cytosol] → 3-oxoeicosanoyl-CoA [cytosol] + CO2 [cytosol] + CoA [cytosol]
   Genes: ELOVL7

50. (No3) (HMR_2201No3)
   0.00010288 prot_Q9H5J4 [extracellular] + pmet_HMR_2201 [cytosol] → 3-oxoeicosanoyl-CoA [cytosol] + CO2 [cytosol] + CoA [cytosol]
   Genes: ELOVL6

51. (No2) (HMR_2193No2)
   6.6138e-11 prot_Q9BW72 [extracellular] + pmet_HMR_2193 [cytosol] → (2E)-octadecenoyl-CoA [cytosol] + H2O [cytosol]
   Genes: HIGD2A

52. (No3) (HMR_2193No3)
   6.6138e-11 prot_B0YJ81 [extracellular] + pmet_HMR_2193 [cytosol] → (2E)-octadecenoyl-CoA [cytosol] + H2O [cytosol]
   Genes: HACD1

53. (No4) (HMR_2193No4)
   6.6138e-11 prot_Q6Y1H2 [extracellular] + pmet_HMR_2193 [cytosol] → (2E)-octadecenoyl-CoA [cytosol] + H2O [cytosol]
   Genes: HACD2

54. (No2) (HMR_2190No2)
   0.00010288 prot_A1L3X0 [extracellular] + pmet_HMR_2190 [cytosol] → 3-oxooctadecanoyl-CoA [cytosol] + CO2 [cytosol] + CoA [cytosol]
   Genes: ELOVL7

55. (No3) (HMR_2190No3)
   0.00010288 prot_Q9H5J4 [extracellular] + pmet_HMR_2190 [cytosol] → 3-oxooctadecanoyl-CoA [cytosol] + CO2 [cytosol] + CoA [cytosol]
   Genes: ELOVL6

Genes: ELOVL1, ELOVL7, ELOVL6, HSD17B12, HACD3, HIGD2A, HACD1, HACD2, TECR